One subsystem of AGORA 1.03 Gemella haemolysans ATCC 10379, a genome-scale metabolic model of Gemella haemolysans ATCC 10379: 5 reactions.

- ATP + Cobinamide + H+ ⇌ Adenosyl cobinamide + triphosphate(5-) in the cytosol. Cobinamide adenyltransferase (EC 2.5.1.17), encoded by unknown gene.
- Adenosyl cobinamide + ATP → Adenosyl cobinamide phosphate + ADP + H+ in the cytosol. Adenosyl cobinamide kinase (EC 2.7.1.156), encoded by unknown gene.
- Adenosyl cobinamide phosphate + GTP + H+ → Adenosine-GDP-cobinamide + Diphosphate in the cytosol. Adenosyl cobinamide phosphate guanyltransferase (EC 2.7.7.62), encoded by unknown gene.
- Adenosine-GDP-cobinamide + N1-(alpha-D-ribosyl)-5,6-dimethylbenzimidazole → Adenosylcobalamin + GMP + H+ in the cytosol. Adenosylcobalamin 5-phosphate synthase (EC 2.7.8.26), encoded by unknown gene.
- N1-(5-Phospho-alpha-D-ribosyl)-5,6-dimethylbenzimidazole + H2O → phosphate + N1-(alpha-D-ribosyl)-5,6-dimethylbenzimidazole in the cytosol. alpha-ribazole 5-phosphate phosphatase (EC 3.1.3.73), encoded by unknown gene.

Subsystem: Vitamin B12 metabolism